One subsystem of AGORA2 Streptococcus agalactiae GB00864, a genome-scale metabolic model of Streptococcus agalactiae GB00864, version 2.01: 4 reactions and 9 genes.

1. CDP-3,6-dideoxy-D-glucose 2-epimerase
   CDP-3,6-dideoxy-D-glucose ⇌ CDP-3,6-dideoxy-D-mannose  (cytosol)
   Genes: SAG0340_RS110945 or WP_000717643.1

2. Glucose-1-Phosphate Thymidylyltransferase, EC 2.7.7.24
   dTTP + D-Glucose 1-phosphate + H+ → dTDP-glucose(2-) + Diphosphate  (cytosol)
   Genes: SAG0340_RS0110795 or WP_000676114.1

3. DTDPglucose 4, 6-Dehydratase, EC 4.2.1.46
   dTDP-glucose(2-) → dTDP-4-dehydro-6-deoxy-alpha-D-glucose(2-) + H2O  (cytosol)
   Genes: WP_000134282.1 or SAG0340_RS111940 or SAG0340_RS120040

4. ATP:D-ribose-5-phosphate 1-phosphotransferase
   ATP + alpha-D-Ribose 5-phosphate ⇌ ADP + H+ + D-Ribose 1,5-bisphosphate  (cytosol)
   Genes: SAG0340_RS111360 or QOR44_RS05390

Genes: SAG0340_RS110945, WP_000717643.1, SAG0340_RS0110795, WP_000676114.1, SAG0340_RS111360, QOR44_RS05390, WP_000134282.1, SAG0340_RS111940, SAG0340_RS120040

Subsystem: Nucleotide sugar metabolism